585528.11 (emmamglass/bacterialvaginosis_interactions): Glycerophospholipid metabolism
Organism: Gardnerella vaginalis ATCC 14018 = JCM 11026
7 reactions and 6 genes.
The model file names no subsystems; reactions are grouped by the subsystem or pathway that their identifiers have in BiGG, VMH, KEGG or MetaCyc, so a group may be only a fragment of its pathway.
The model names genes by KEGG entries, such as gvg:HMPREF0421_20312. These are probably homologs, not this organism's own genes.

reaction | equation | compartment | EC | gene rule | PMID
1.1.1.8-RXN | NAD + Glycerol-3-phosphate ⇌ Glycerone-phosphate + NADH + H+ | cytosol | 1.1.1.8, 1.1.1.94 | gvg:HMPREF0421_20312 | -
Glycerol-3-Phosphate Dehydrogenase (Nad(P)+)-(Nadp) | NADP + Glycerol-3-phosphate ⇌ NADPH + H+ + Glycerone-phosphate | cytosol | 1.1.1.94 | gvg:HMPREF0421_20312 | -
Phsophatidyl-L-serine carboxy-lyase | ps_BS + H+ ⇌ Phosphatidylethanolamine + CO2 | cytosol | 4.1.1.65 | tts:Ththe16_1193 | -
CTP:phosphatidate cytidyltransferase | CTP + 1,2-diacyl-sn-glycerol 3-phosphate ⇌ PPi + CDP-diacylglycerol | cytosol | 2.7.7.41 | gvg:HMPREF0421_20811 | -
CDPdiacylglycerol:sn-glycerol-3-phosphate 3-phosphatidyltransferase | CDP-diacylglycerol + Glycerol-3-phosphate ⇌ CMP + Phosphatidylglycerophosphate + H+ | cytosol | 2.7.8.5 | gvg:HMPREF0421_20870 or gvg:HMPREF0421_20860 | -
Cdp-Diacylglycerol:Phosphatidylglycerol 3-Phosphatidyltransferase | CDP-diacylglycerol + Phosphatidylglycerol ⇌ Cardiolipin + CMP + H+ | cytosol | 2.7.8.- | gvg:HMPREF0421_20814 | -
CTP:sn-glycerol-3-phosphate cytidylyltransferase | CTP + Glycerol-3-phosphate ⇌ PPi + CDPglycerol | cytosol | 2.7.7.39 | - | -

Genes: gvg:HMPREF0421_20870, gvg:HMPREF0421_20860, gvg:HMPREF0421_20312, tts:Ththe16_1193, gvg:HMPREF0421_20811, gvg:HMPREF0421_20814